Lactobacillus namurensis str. Chizuka 01 (Tjmoutinho/Lactobacillus): Lysine biosynthesis
Organism: Levilactobacillus namurensis str. Chizuka 01
3 reactions.
The model file names no subsystems; reactions are grouped by the subsystem or pathway that their identifiers have in BiGG, VMH, KEGG or MetaCyc, so a group may be only a fragment of its pathway.

reaction | equation | compartment | EC | gene rule | PMID
rxn03012 | L-2-Amino-6-oxopimelate -> H2O + H+ + tetrahydrodipicolinate | cytosol | 3.5.99.- | - | -
UDP-N-acetylmuramoyl-L-alanyl-D-glutamate:(L)-meso-2,6-diaminoheptanedioate gamma-ligase (ADP-forming) | ATP + meso-2,6-Diaminopimelate + UDP-N-acetylmuramoyl-L-alanyl-D-glutamate -> ADP + Phosphate + H+ + UDP-N-acetylmuramoyl-L-alanyl-D-gamma-glutamyl-meso-2-6-diaminopimelate | cytosol | 6.3.2.13 | - | -
UDP-N-acetylmuramoyl-L-alanyl-D-glutamyl-meso-2,6-diaminoheptanedioate:D-alanyl-D-alanine ligase(ADP-forming) | ATP + Ala-Ala + UDP-N-acetylmuramoyl-L-alanyl-D-gamma-glutamyl-meso-2-6-diaminopimelate -> ADP + Phosphate + H+ + UDP-N-acetylmuramoyl-L-alanyl-D-glutamyl-6-carboxy-L-lysyl-D-alanyl- D-alanine | cytosol | 6.3.2.10, 6.3.2.15 | - | -